A KEGG organism pathway
Organism: Labrenzia sp. CP4 (Prokaryotes > Bacteria > Alphaproteobacteria > Labrenzia)
The steps and any description are KEGG's general ones. This genome's genes are matched to them by orthology.
Only part of this genome's gene assignments is listed here.

Reaction sequence 1:
(1) D-Galactonate => 2-Dehydro-3-deoxy-D-galactonate. D-Galactonate <=> 2-Dehydro-3-deoxy-D-galactonate + H2O (R03033, EC 4.2.1.6). Catalysed by galactonate dehydratase: ACP90_22075, ACP90_24225.
(2) 2-Dehydro-3-deoxy-D-galactonate => 2-Dehydro-3-deoxy-6-phospho-D-galactonate. ATP + 2-Dehydro-3-deoxy-D-galactonate <=> ADP + 2-Dehydro-3-deoxy-6-phospho-D-galactonate (R03387, EC 2.7.1.58). Catalysed by 2-dehydro-3-deoxygalactonokinase: ACP90_05470.
(3) 2-Dehydro-3-deoxy-6-phospho-D-galactonate => D-Glyceraldehyde 3-phosphate. 2-Dehydro-3-deoxy-6-phospho-D-galactonate <=> Pyruvate + D-Glyceraldehyde 3-phosphate (R01064, EC 4.1.2.21). Catalysed by 2-dehydro-3-deoxyphosphogalactonate aldolase: ACP90_05465.
(4) D-Glyceraldehyde 3-phosphate => 3-Phospho-D-glyceroyl phosphate. D-Glyceraldehyde 3-phosphate + Orthophosphate + NAD+ <=> 3-Phospho-D-glyceroyl phosphate + NADH + H+ (R01061, EC 1.2.1.12). Catalysed by glyceraldehyde 3-phosphate dehydrogenase (phosphorylating): gapA (ACP90_04785), ACP90_07645, ACP90_23550.
(5) 3-Phospho-D-glyceroyl phosphate => 3-Phospho-D-glycerate. ATP + 3-Phospho-D-glycerate <=> ADP + 3-Phospho-D-glyceroyl phosphate (R01512, EC 2.7.2.3). Catalysed by phosphoglycerate kinase: pgk (ACP90_04770).

Reaction sequence 2 (genes listed for only part of it):
(1) D-Galactose <=> alpha-D-Galactose (R10619, EC 5.1.3.3). Catalysed by aldose 1-epimerase: ACP90_24200, ACP90_24410.
(2) alpha-D-Galactose => alpha-D-Galactose 1-phosphate. Reaction R01092.
(3) alpha-D-Galactose 1-phosphate + UDP-glucose <=> UDP-alpha-D-galactose + D-Glucose 1-phosphate. Reaction R00955.
(4) UDP-alpha-D-galactose <=> UDP-glucose. UDP-glucose <=> UDP-alpha-D-galactose (R00291, EC 5.1.3.2). Catalysed by UDP-glucose 4-epimerase: ACP90_02235, ACP90_06260, ACP90_06935, ACP90_12955.

Further reactions:
Galactitol => D-Tagatose. Galactitol + NAD+ <=> D-Tagatose + NADH + H+ (R02928, EC 1.1.1.16). Catalysed by galactitol 2-dehydrogenase / sorbitol dehydrogenase: ACP90_06155.
D-Galactose => D-Galactono-1,4-lactone. D-Galactose + NAD+ <=> D-Galactono-1,4-lactone + NADH + H+ (R01094, EC 1.1.1.48). Catalysed by D-galactose 1-dehydrogenase: ACP90_20260; galactose dehydrogenase: ACP90_05475.
D-Galactose => D-Galactono-1,4-lactone. D-Galactose + NADP+ <=> D-Galactono-1,4-lactone + NADPH + H+ (R01097, EC 1.1.1.120, 1.1.1.48). Catalysed by D-galactose 1-dehydrogenase: ACP90_20260; galactose dehydrogenase: ACP90_05475.
alpha-D-Glucose <=> alpha-D-Glucose 6-phosphate. ATP + alpha-D-Glucose <=> ADP + alpha-D-Glucose 6-phosphate (R01786, EC 2.7.1.2). Catalysed by glucokinase: ACP90_24520, ACP90_27105.
Galactan => D-Galactose. Galactan + H2O <=> D-Galactose + Galactan (R01105, EC 3.2.1.23). Catalysed by beta-galactosidase: ACP90_05455.
alpha-D-Galactosyl-(1->3)-1D-myo-inositol <=> D-Galactose + myo-Inositol. alpha-D-Galactosyl-(1->3)-1D-myo-inositol + H2O <=> myo-Inositol + D-Galactose (R01194, EC 3.2.1.22). Catalysed by alpha-galactosidase: ACP90_05480.
Raffinose => Sucrose. Raffinose + H2O <=> D-Galactose + Sucrose (R01103, EC 3.2.1.22). Catalysed by alpha-galactosidase: ACP90_05480.
Sucrose => D-Glucose + D-Fructose. Sucrose + H2O <=> D-Fructose + D-Glucose (R00801, EC 3.2.1.20, 3.2.1.26). Catalysed by alpha-glucosidase: ACP90_03865, ACP90_23870; beta-fructofuranosidase: ACP90_19450.
Raffinose => Melibiose. Raffinose + H2O <=> Melibiose + D-Fructose (R02410, EC 3.2.1.26). Catalysed by beta-fructofuranosidase: ACP90_19450.
Melibiose => D-Galactose + D-Glucose. Melibiose + H2O <=> D-Galactose + D-Glucose (R01101, EC 3.2.1.22). Catalysed by alpha-galactosidase: ACP90_05480.
Stachyose => D-Galactose + Raffinose. Stachyose + H2O <=> Raffinose + D-Galactose (R03634, EC 3.2.1.22). Catalysed by alpha-galactosidase: ACP90_05480.
Stachyose => D-Gal alpha 1->6D-Gal alpha 1->6D-Glucose. Stachyose + H2O <=> D-Gal alpha 1->6D-Gal alpha 1->6D-Glucose + D-Fructose (R03635, EC 3.2.1.26). Catalysed by beta-fructofuranosidase: ACP90_19450.
D-Gal alpha 1->6D-Gal alpha 1->6D-Glucose => Melibiose + D-Galactose. D-Gal alpha 1->6D-Gal alpha 1->6D-Glucose + H2O <=> D-Galactose + Melibiose (R05549, EC 3.2.1.22). Catalysed by alpha-galactosidase: ACP90_05480.
D-Glucose 1-phosphate <=> UDP-glucose. UTP + D-Glucose 1-phosphate <=> Diphosphate + UDP-glucose (R00289, EC 2.7.7.9). Catalysed by UTP--glucose-1-phosphate uridylyltransferase: ACP90_14790.
D-Glucose 1-phosphate <=> alpha-D-Glucose 6-phosphate (R00959, EC 5.4.2.2). Catalysed by phosphomannomutase / phosphoglucomutase: ACP90_24415.
3-beta-D-Galactosyl-sn-glycerol <=> Glycerol + D-Galactose. 3-beta-D-Galactosyl-sn-glycerol + H2O <=> D-Galactose + Glycerol (R01104, EC 3.2.1.22). Catalysed by alpha-galactosidase: ACP90_05480.
Epimelibiose <=> D-Mannose + D-Galactose. Epimelibiose + H2O <=> D-Mannose + D-Galactose (R01329, EC 3.2.1.22). Catalysed by alpha-galactosidase: ACP90_05480.
Melibiitol <=> D-Sorbitol + D-Galactose. Melibiitol + H2O <=> D-Sorbitol + D-Galactose (R02926, EC 3.2.1.22). Catalysed by alpha-galactosidase: ACP90_05480.

The pathway described above: Galactose metabolism - Labrenzia sp. CP4
KEGG pathway lap00052
Class: Metabolism > Carbohydrate metabolism

Modules complete in this genome:
Galactonate degradation, De Ley-Doudoroff pathway, galactonate => glycerate-3P (M00552)
